Path2Models BMID000000142342: Benzoate degradation
Organism: Lactobacillus helveticus (strain H10)
4 reactions and 4 genes.
The model assigns no subsystems; reactions are grouped by the KEGG pathway of their KEGG reaction, so a group may be only a fragment of its pathway. Arrows are two-way because the pipeline did not curate directions.

- CoA + acetoacetyl-CoA(4-) ⇌ 2 acetyl-CoA(4-) in the intracellular. Acetyl-CoA:acetyl-CoA C-acetyltransferase (EC 2.3.1.16, 2.3.1.9), encoded by LBHH_1491.
- H(+) + NADH(2-) + acetyl-CoA(4-) ⇌ CoA + acetaldehyde + NAD(+) in the intracellular. acetaldehyde:NAD+ oxidoreductase (CoA-acetylating) (EC 1.2.1.10), encoded by LBHH_1636.
- H(+) + 2-(carboxylatomethyl)-5-oxo-2,5-dihydro-2-furoate(2-) ⇌ CO(2) + 5-oxo-4,5-dihydro-2-furylacetate in the intracellular. 4-Carboxymuconolactone carboxy-lyase (EC 4.1.1.44), encoded by LBHH_1629.
- (3E)-2-oxohex-3-enedioate ⇌ (3E)-2-oxohex-3-enedioate in the intracellular. R03966 (EC 5.3.2.-, 5.3.2.6), encoded by LBHH_0740.